# 2-Oxocarboxylic acid metabolism - Pseudomonas promysalinigenes
KEGG pathway pprg01210
Organism: Pseudomonas promysalinigenes (Prokaryotes > Bacteria > other Gammaproteobacteria > Pseudomonas)
Genes are placed on KEGG's reference pathway by orthology. The organism may not use every step.
Only part of this genome's gene assignments is listed here.
Class: Pathway map

## Valine/isoleucine biosynthesis, pyruvate => valine / 2-oxobutanoate => isoleucine (module M00019, complete in this genome)
1) Pyruvate => (S)-2-Acetolactate. (S)-2-Acetolactate + CO2 <=> 2 Pyruvate (R00226, EC 2.2.1.6). Catalysed by acetolactate synthase I/III small subunit: ilvN (HU725_003520).
2) (S)-2-Acetolactate <=> 3-Hydroxy-3-methyl-2-oxobutanoic acid (R05071, EC 1.1.1.86). Catalysed by ketol-acid reductoisomerase: ilvC (HU725_003525).
3) 3-Hydroxy-3-methyl-2-oxobutanoic acid => (R)-2,3-Dihydroxy-3-methylbutanoate. (R)-2,3-Dihydroxy-3-methylbutanoate + NADP+ <=> 3-Hydroxy-3-methyl-2-oxobutanoic acid + NADPH + H+ (R04440, EC 1.1.1.86). Catalysed by ketol-acid reductoisomerase: ilvC.
  Alternative to steps 2-3: (S)-2-Acetolactate => (R)-2,3-Dihydroxy-3-methylbutanoate. (R)-2,3-Dihydroxy-3-methylbutanoate + NADP+ <=> (S)-2-Acetolactate + NADPH + H+ (R04439, EC 1.1.1.86). Catalysed by ketol-acid reductoisomerase: ilvC.
4) (R)-2,3-Dihydroxy-3-methylbutanoate => 3-Methyl-2-oxobutanoic acid. (R)-2,3-Dihydroxy-3-methylbutanoate <=> 3-Methyl-2-oxobutanoic acid + H2O (R04441, EC 4.2.1.9). Catalysed by dihydroxy-acid dehydratase: ilvD (HU725_021665).
5) 3-Methyl-2-oxobutanoic acid <=> L-Valine. Reaction R01214.
6) New starting compound: 2-Oxobutanoate => (S)-2-Aceto-2-hydroxybutanoate. Pyruvate + 2-Oxobutanoate <=> (S)-2-Aceto-2-hydroxybutanoate + CO2 (R08648, EC 2.2.1.6). Catalysed by acetolactate synthase I/III small subunit: ilvN.
7) (S)-2-Aceto-2-hydroxybutanoate <=> (R)-3-Hydroxy-3-methyl-2-oxopentanoate (R05069, EC 1.1.1.86). Catalysed by ketol-acid reductoisomerase: ilvC.
8) (R)-3-Hydroxy-3-methyl-2-oxopentanoate => (R)-2,3-Dihydroxy-3-methylpentanoate. (R)-2,3-Dihydroxy-3-methylpentanoate + NADP+ <=> (R)-3-Hydroxy-3-methyl-2-oxopentanoate + NADPH + H+ (R05068, EC 1.1.1.86). Catalysed by ketol-acid reductoisomerase: ilvC.
9) (R)-2,3-Dihydroxy-3-methylpentanoate => (S)-3-Methyl-2-oxopentanoic acid. (R)-2,3-Dihydroxy-3-methylpentanoate <=> (S)-3-Methyl-2-oxopentanoic acid + H2O (R05070, EC 4.2.1.9). Catalysed by dihydroxy-acid dehydratase: ilvD.
10) (S)-3-Methyl-2-oxopentanoic acid <=> L-Isoleucine. Reaction R02199.

## Ornithine biosynthesis, glutamate => ornithine (module M00028, complete in this genome)
1) L-Glutamate => N-Acetyl-L-glutamate. Acetyl-CoA + L-Glutamate <=> CoA + N-Acetyl-L-glutamate (R00259, EC 2.3.1.1). Catalysed by glutamate N-acetyltransferase / amino-acid N-acetyltransferase: argJ (HU725_004370); amino-acid N-acetyltransferase: argA (HU725_021915).
2) N-Acetyl-L-glutamate => N-Acetyl-L-glutamate 5-phosphate. ATP + N-Acetyl-L-glutamate <=> ADP + N-Acetyl-L-glutamate 5-phosphate (R02649, EC 2.7.2.8). Catalysed by acetylglutamate kinase: argB (HU725_022305).
3) N-Acetyl-L-glutamate 5-phosphate => N-Acetyl-L-glutamate 5-semialdehyde. N-Acetyl-L-glutamate 5-semialdehyde + Orthophosphate + NADP+ <=> N-Acetyl-L-glutamate 5-phosphate + NADPH + H+ (R03443, EC 1.2.1.38). Catalysed by N-acetyl-gamma-glutamyl-phosphate reductase: argC (HU725_002150), argC (HU725_012715).
4) N-Acetyl-L-glutamate 5-semialdehyde => N-Acetylornithine. N-Acetylornithine + 2-Oxoglutarate <=> N-Acetyl-L-glutamate 5-semialdehyde + L-Glutamate (R02283, EC 2.6.1.11). Catalysed by acetylornithine/N-succinyldiaminopimelate aminotransferase: HU725_001860.
5) N-Acetylornithine => L-Ornithine. N-Acetylornithine + H2O <=> Acetate + L-Ornithine (R00669, EC 3.5.1.16). Catalysed by acetylornithine deacetylase: argE (HU725_012055), argE (HU725_021920). Alternatively: N-Acetylornithine + L-Glutamate <=> L-Ornithine + N-Acetyl-L-glutamate (R02282, EC 2.3.1.35). Catalysed by glutamate N-acetyltransferase / amino-acid N-acetyltransferase: argJ.

## Citrate cycle, first carbon oxidation, oxaloacetate => 2-oxoglutarate (module M00010, complete in this genome)
1) Oxaloacetate + Acetyl-CoA => Citrate. Citrate + CoA <=> Acetyl-CoA + H2O + Oxaloacetate (R00351, EC 2.3.3.1, 2.3.3.5). Catalysed by citrate synthase: gltA (HU725_015140); 2-methylcitrate synthase: prpC (HU725_008280).
2) Citrate => Isocitrate. Citrate <=> cis-Aconitate + H2O (R01325, EC 4.2.1.3). Catalysed by aconitate hydratase 2 / 2-methylisocitrate dehydratase: acnB (HU725_008295); aconitate hydratase A / 2-methylisocitrate dehydratase: acnA (HU725_007510). Then: Isocitrate <=> cis-Aconitate + H2O (R01900, EC 4.2.1.3). Catalysed by aconitate hydratase 2 / 2-methylisocitrate dehydratase: acnB; aconitate hydratase A / 2-methylisocitrate dehydratase: acnA. Alternatively: Citrate <=> Isocitrate (R01324, EC 4.2.1.3). Catalysed by aconitate hydratase 2 / 2-methylisocitrate dehydratase: acnB; aconitate hydratase A / 2-methylisocitrate dehydratase: acnA.
3) Isocitrate => 2-Oxoglutarate. Reaction R01899 then R00268 or R00267 or R00709.

## Leucine biosynthesis, 2-oxoisovalerate => 2-oxoisocaproate (module M00432, complete in this genome)
1) 3-Methyl-2-oxobutanoic acid + Acetyl-CoA => alpha-Isopropylmalate. alpha-Isopropylmalate + CoA <=> Acetyl-CoA + 3-Methyl-2-oxobutanoic acid + H2O (R01213, EC 2.3.3.13). Catalysed by 2-isopropylmalate synthase: leuA (HU725_018095).
2) alpha-Isopropylmalate => (2R,3S)-3-Isopropylmalate. alpha-Isopropylmalate <=> 2-Isopropylmaleate + H2O (R03968, EC 4.2.1.33). Catalysed by 3-isopropylmalate/(R)-2-methylmalate dehydratase large subunit: leuC (HU725_007125); 3-isopropylmalate/(R)-2-methylmalate dehydratase small subunit: leuD (HU725_007130). Then: (2R,3S)-3-Isopropylmalate <=> 2-Isopropylmaleate + H2O (R04001, EC 4.2.1.33). Catalysed by 3-isopropylmalate/(R)-2-methylmalate dehydratase large subunit: leuC; 3-isopropylmalate/(R)-2-methylmalate dehydratase small subunit: leuD.
3) (2R,3S)-3-Isopropylmalate => 4-Methyl-2-oxopentanoate. (2R,3S)-3-Isopropylmalate + NAD+ <=> (2S)-2-Isopropyl-3-oxosuccinate + NADH + H+ (R04426, EC 1.1.1.85). Catalysed by 3-isopropylmalate dehydrogenase: leuB (HU725_007140). Then: 4-Methyl-2-oxopentanoate + CO2 <=> (2S)-2-Isopropyl-3-oxosuccinate (R01652). Non-enzymatic.

## Isoleucine biosynthesis, pyruvate => 2-oxobutanoate (module M00535, partly present)
1) Pyruvate => (R)-2-Methylmalate. Reaction R07399.
2) (R)-2-Methylmalate => 2-Methylmaleate. (R)-2-Methylmalate <=> 2-Methylmaleate + H2O (R03896, EC 4.2.1.35). Catalysed by 3-isopropylmalate/(R)-2-methylmalate dehydratase large subunit: leuC; 3-isopropylmalate/(R)-2-methylmalate dehydratase small subunit: leuD.
3) 2-Methylmaleate => D-erythro-3-Methylmalate. 2-Methylmaleate + H2O <=> D-erythro-3-Methylmalate (R03898, EC 4.2.1.35). Catalysed by 3-isopropylmalate/(R)-2-methylmalate dehydratase large subunit: leuC; 3-isopropylmalate/(R)-2-methylmalate dehydratase small subunit: leuD.
4) D-erythro-3-Methylmalate => 2-Oxobutanoate. 2-Oxobutanoate + CO2 + NADH + H+ <=> D-erythro-3-Methylmalate + NAD+ (R00994, EC 1.1.1.85). Catalysed by 3-isopropylmalate dehydrogenase: leuB.

## Further reactions
  4-Phospho-L-aspartate => L-Aspartate 4-semialdehyde. L-Aspartate 4-semialdehyde + Orthophosphate + NADP+ <=> 4-Phospho-L-aspartate + NADPH + H+ (R02291, EC 1.2.1.11). Catalysed by aspartate-semialdehyde dehydrogenase: HU725_001655, asd (HU725_007145).
  L-Aspartate 4-semialdehyde => L-2,4-Diaminobutanoate. L-Glutamate + L-Aspartate 4-semialdehyde <=> 2-Oxoglutarate + L-2,4-Diaminobutanoate (R06977, EC 2.6.1.76). Catalysed by diaminobutyrate-2-oxoglutarate transaminase: HU725_015300.
  2-Oxoglutarate <=> L-Glutamate. L-Alanine + 2-Oxoglutarate <=> Pyruvate + L-Glutamate (R00258, EC 2.6.1.2). Catalysed by alanine-synthesizing transaminase: HU725_006725.
  2-Oxoglutarate => Succinyl-CoA. 2-Oxoglutarate + CoA + NAD+ <=> Succinyl-CoA + CO2 + NADH + H+ (R08549, EC 1.2.1.105). Catalysed by dihydrolipoyl dehydrogenase: lpdA (HU725_015105), lpdA (HU725_016180), lpdA (HU725_022700); 2-oxoglutarate dehydrogenase E2 component (dihydrolipoamide succinyltransferase): odhB (HU725_015110).
  2-Oxoadipate => Glutaryl-CoA. 2-Oxoadipate + CoA + NAD+ <=> Glutaryl-CoA + CO2 + NADH + H+ (R01933, EC 1.2.1.-). Catalysed by dihydrolipoyl dehydrogenase: lpdA; 2-oxoglutarate dehydrogenase E2 component (dihydrolipoamide succinyltransferase): odhB.
  Pyruvate => Acetyl-CoA. Pyruvate + CoA + NAD+ <=> Acetyl-CoA + CO2 + NADH + H+ (R00209, EC 1.2.1.104). Catalysed by pyruvate dehydrogenase E1 component: aceE (HU725_001690); dihydrolipoyl dehydrogenase: lpdA.
  3-Methyl-2-oxobutanoic acid => 2-Methylpropanoyl-CoA. 3-Methyl-2-oxobutanoic acid + CoA + NAD+ <=> 2-Methylpropanoyl-CoA + CO2 + NADH + H+ (R01210, EC 1.2.1.25). Catalysed by dihydrolipoyl dehydrogenase: lpdA.
  (S)-3-Methyl-2-oxopentanoic acid => (S)-2-Methylbutanoyl-CoA. (S)-3-Methyl-2-oxopentanoic acid + CoA + NAD+ <=> (S)-2-Methylbutanoyl-CoA + CO2 + NADH + H+ (R03171, EC 1.2.1.25). Catalysed by dihydrolipoyl dehydrogenase: lpdA.
  alpha-Isopropylmalate => (2R,3S)-3-Isopropylmalate. (2R,3S)-3-Isopropylmalate <=> alpha-Isopropylmalate (R10170, EC 4.2.1.33). Catalysed by 3-isopropylmalate/(R)-2-methylmalate dehydratase large subunit: leuC; 3-isopropylmalate/(R)-2-methylmalate dehydratase small subunit: leuD.
  (2R,3S)-3-Isopropylmalate => 4-Methyl-2-oxopentanoate. (2R,3S)-3-Isopropylmalate + NAD+ <=> 4-Methyl-2-oxopentanoate + CO2 + NADH + H+ (R10052, EC 1.1.1.85). Catalysed by 3-isopropylmalate dehydrogenase: leuB.
  4-Methyl-2-oxopentanoate => 3-Methylbutanoyl-CoA. 4-Methyl-2-oxopentanoate + CoA + NAD+ <=> 3-Methylbutanoyl-CoA + CO2 + NADH + H+ (R01651, EC 1.2.1.25). Catalysed by dihydrolipoyl dehydrogenase: lpdA.
  2-(2'-Methylthio)ethylmalic acid <=> 3-(2'-Methylthio)ethylmalic acid (R08620, EC 4.2.1.170). Catalysed by 3-isopropylmalate/(R)-2-methylmalate dehydratase large subunit: leuC.
  2-(3'-Methylthio)propylmalic acid <=> 3-(3'-Methylthio)propylmalic acid (R08624, EC 4.2.1.170). Catalysed by 3-isopropylmalate/(R)-2-methylmalate dehydratase large subunit: leuC.
  2-(4'-Methylthio)butylmalic acid <=> 3-(4'-Methylthio)butylmalic acid (R08628, EC 4.2.1.170). Catalysed by 3-isopropylmalate/(R)-2-methylmalate dehydratase large subunit: leuC.
  2-(5'-Methylthio)pentylmalic acid <=> 3-(5'-Methylthio)pentylmalic acid (R08634, EC 4.2.1.170). Catalysed by 3-isopropylmalate/(R)-2-methylmalate dehydratase large subunit: leuC.
  2-(6'-Methylthio)hexylmalic acid <=> 3-(6'-Methylthio)hexylmalic acid (R08641, EC 4.2.1.170). Catalysed by 3-isopropylmalate/(R)-2-methylmalate dehydratase large subunit: leuC.
  2-(7'-Methylthio)heptylmalic acid <=> 3-(7'-Methylthio)heptylmalic acid (R08645, EC 4.2.1.170). Catalysed by 3-isopropylmalate/(R)-2-methylmalate dehydratase large subunit: leuC.

## Modules complete in this genome
  Valine/isoleucine biosynthesis, pyruvate => valine / 2-oxobutanoate => isoleucine (M00019)
  Ornithine biosynthesis, glutamate => ornithine (M00028)
  Citrate cycle, first carbon oxidation, oxaloacetate => 2-oxoglutarate (M00010)
  Citrate cycle, second carbon oxidation, 2-oxoglutarate => oxaloacetate (M00011)
  Leucine biosynthesis, 2-oxoisovalerate => 2-oxoisocaproate (M00432)
